# 2-Oxocarboxylic acid metabolism - Allosphingosinicella flava
KEGG pathway sflv01210
Organism: Allosphingosinicella flava (Prokaryotes > Bacteria > Alphaproteobacteria > Allosphingosinicella)
Genes are placed on KEGG's reference pathway by orthology. The organism may not use every step.
Class: Pathway map

2-Oxocarboxylic acids, also called 2-oxo acids and alpha-keto acids, are the most elementary set of metabolites that includes pyruvate (2-oxopropanoate), 2-oxobutanoate, oxaloacetate (2-oxosuccinate) and 2-oxoglutarate. This diagram illustrates the architecture of chain extension and modification reaction modules for 2-oxocarboxylic acids. The chain extension module RM001 is a tricarboxylic pathway where acetyl-CoA derived carbon is used to extend the chain length by one. The chain modification modules RM002 (including RM032) and RM033, together with a reductive amination step (RC00006 or RC00036), generate basic and branched-chain amino acids, respectively. The modification module RM030 is used in the biosynthesis of glucosinolates, a class of plant secondary metabolites, for conversion to oxime followed by addition of thio-glucose moiety. Furthermore, the chain extension from 2-oxoadipate to 2-oxosuberate is followed by coenzyme B biosynthesis in methonogenic archaea.

[Citrate cycle, first carbon oxidation, oxaloacetate => 2-oxoglutarate (module M00010, complete in this genome)]
(1) Oxaloacetate + Acetyl-CoA => Citrate. Citrate + CoA <=> Acetyl-CoA + H2O + Oxaloacetate (R00351, EC 2.3.3.1). Catalysed by citrate synthase: IC614_02685.
(2) Citrate => Isocitrate. Citrate <=> cis-Aconitate + H2O (R01325, EC 4.2.1.3). Catalysed by aconitate hydratase: acnA (IC614_07965). Then: Isocitrate <=> cis-Aconitate + H2O (R01900, EC 4.2.1.3). Catalysed by aconitate hydratase: acnA. Alternatively: Citrate <=> Isocitrate (R01324, EC 4.2.1.3). Catalysed by aconitate hydratase: acnA.
(3) Isocitrate => 2-Oxoglutarate. Isocitrate + NADP+ <=> Oxalosuccinate + NADPH + H+ (R01899, EC 1.1.1.42). Catalysed by isocitrate dehydrogenase: IC614_03815. Then: Oxalosuccinate <=> 2-Oxoglutarate + CO2 (R00268, EC 1.1.1.42). Catalysed by isocitrate dehydrogenase: IC614_03815. Alternatively: Isocitrate + NADP+ <=> 2-Oxoglutarate + CO2 + NADPH + H+ (R00267, EC 1.1.1.42). Catalysed by isocitrate dehydrogenase: IC614_03815.

[Ornithine biosynthesis, glutamate => ornithine (module M00028, complete in this genome)]
(1) L-Glutamate => N-Acetyl-L-glutamate. Acetyl-CoA + L-Glutamate <=> CoA + N-Acetyl-L-glutamate (R00259, EC 2.3.1.1). Catalysed by glutamate N-acetyltransferase / amino-acid N-acetyltransferase: argJ (IC614_11340).
(2) N-Acetyl-L-glutamate => N-Acetyl-L-glutamate 5-phosphate. ATP + N-Acetyl-L-glutamate <=> ADP + N-Acetyl-L-glutamate 5-phosphate (R02649, EC 2.7.2.8). Catalysed by acetylglutamate kinase: argB (IC614_11335).
(3) N-Acetyl-L-glutamate 5-phosphate => N-Acetyl-L-glutamate 5-semialdehyde. N-Acetyl-L-glutamate 5-semialdehyde + Orthophosphate + NADP+ <=> N-Acetyl-L-glutamate 5-phosphate + NADPH + H+ (R03443, EC 1.2.1.38). Catalysed by N-acetyl-gamma-glutamyl-phosphate reductase: IC614_11345.
(4) N-Acetyl-L-glutamate 5-semialdehyde => N-Acetylornithine. N-Acetylornithine + 2-Oxoglutarate <=> N-Acetyl-L-glutamate 5-semialdehyde + L-Glutamate (R02283, EC 2.6.1.11). Catalysed by acetylornithine/N-succinyldiaminopimelate aminotransferase: IC614_05270.
(5) N-Acetylornithine => L-Ornithine. N-Acetylornithine + L-Glutamate <=> L-Ornithine + N-Acetyl-L-glutamate (R02282, EC 2.3.1.35). Catalysed by glutamate N-acetyltransferase / amino-acid N-acetyltransferase: argJ.

[Valine/isoleucine biosynthesis, pyruvate => valine / 2-oxobutanoate => isoleucine (module M00019, partly present)]
(1) Pyruvate => (S)-2-Acetolactate. (S)-2-Acetolactate + CO2 <=> 2 Pyruvate (R00226, EC 2.2.1.6). Catalysed by acetolactate synthase I/II/III large subunit: IC614_00760.
(2) (S)-2-Acetolactate <=> 3-Hydroxy-3-methyl-2-oxobutanoic acid (R05071, EC 1.1.1.86). Catalysed by ketol-acid reductoisomerase: ilvC (IC614_04675).
(3) 3-Hydroxy-3-methyl-2-oxobutanoic acid => (R)-2,3-Dihydroxy-3-methylbutanoate. (R)-2,3-Dihydroxy-3-methylbutanoate + NADP+ <=> 3-Hydroxy-3-methyl-2-oxobutanoic acid + NADPH + H+ (R04440, EC 1.1.1.86). Catalysed by ketol-acid reductoisomerase: ilvC.
Alternative to steps 2-3: (S)-2-Acetolactate => (R)-2,3-Dihydroxy-3-methylbutanoate. (R)-2,3-Dihydroxy-3-methylbutanoate + NADP+ <=> (S)-2-Acetolactate + NADPH + H+ (R04439, EC 1.1.1.86). Catalysed by ketol-acid reductoisomerase: ilvC.
(4) (R)-2,3-Dihydroxy-3-methylbutanoate => 3-Methyl-2-oxobutanoic acid. Reaction R04441. No gene is listed for this step.
(5) 3-Methyl-2-oxobutanoic acid <=> L-Valine. L-Valine + 2-Oxoglutarate <=> 3-Methyl-2-oxobutanoic acid + L-Glutamate (R01214, EC 2.6.1.42). Catalysed by branched-chain amino acid aminotransferase: IC614_00390.
(6) New starting compound: 2-Oxobutanoate => (S)-2-Aceto-2-hydroxybutanoate. Pyruvate + 2-Oxobutanoate <=> (S)-2-Aceto-2-hydroxybutanoate + CO2 (R08648, EC 2.2.1.6). Catalysed by acetolactate synthase I/II/III large subunit: IC614_00760.
(7) (S)-2-Aceto-2-hydroxybutanoate <=> (R)-3-Hydroxy-3-methyl-2-oxopentanoate (R05069, EC 1.1.1.86). Catalysed by ketol-acid reductoisomerase: ilvC.
(8) (R)-3-Hydroxy-3-methyl-2-oxopentanoate => (R)-2,3-Dihydroxy-3-methylpentanoate. (R)-2,3-Dihydroxy-3-methylpentanoate + NADP+ <=> (R)-3-Hydroxy-3-methyl-2-oxopentanoate + NADPH + H+ (R05068, EC 1.1.1.86). Catalysed by ketol-acid reductoisomerase: ilvC.
(9) (R)-2,3-Dihydroxy-3-methylpentanoate => (S)-3-Methyl-2-oxopentanoic acid. Reaction R05070. No gene is listed for this step.
(10) (S)-3-Methyl-2-oxopentanoic acid <=> L-Isoleucine. L-Isoleucine + 2-Oxoglutarate <=> (S)-3-Methyl-2-oxopentanoic acid + L-Glutamate (R02199, EC 2.6.1.42). Catalysed by branched-chain amino acid aminotransferase: IC614_00390.

[Further reactions]
L-Aspartate => 4-Phospho-L-aspartate. ATP + L-Aspartate <=> ADP + 4-Phospho-L-aspartate (R00480, EC 2.7.2.4). Catalysed by aspartate kinase: IC614_11635.
4-Phospho-L-aspartate => L-Aspartate 4-semialdehyde. L-Aspartate 4-semialdehyde + Orthophosphate + NADP+ <=> 4-Phospho-L-aspartate + NADPH + H+ (R02291, EC 1.2.1.11). Catalysed by aspartate-semialdehyde dehydrogenase: IC614_04170.
2-Oxoglutarate => Succinyl-CoA. 2 Reduced ferredoxin + Succinyl-CoA + CO2 + 2 H+ <=> 2 Oxidized ferredoxin + 2-Oxoglutarate + CoA (R01197, EC 1.2.7.11, 1.2.7.3). Catalysed by 2-oxoglutarate/2-oxoacid ferredoxin oxidoreductase subunit alpha: IC614_01880; 2-oxoglutarate/2-oxoacid ferredoxin oxidoreductase subunit beta: IC614_01885.
2-Oxoglutarate => Succinyl-CoA. 2-Oxoglutarate + CoA + NAD+ <=> Succinyl-CoA + CO2 + NADH + H+ (R08549, EC 1.2.1.105). Catalysed by 2-oxoglutarate dehydrogenase E1 component: IC614_07170; dihydrolipoyl dehydrogenase: lpdA (IC614_07030), lpdA (IC614_07160); 2-oxoglutarate dehydrogenase E2 component (dihydrolipoamide succinyltransferase): IC614_01375, odhB (IC614_07165).
2-Oxoadipate => Glutaryl-CoA. 2-Oxoadipate + CoA + NAD+ <=> Glutaryl-CoA + CO2 + NADH + H+ (R01933, EC 1.2.1.-). Catalysed by dihydrolipoyl dehydrogenase: lpdA; 2-oxoglutarate dehydrogenase E2 component (dihydrolipoamide succinyltransferase): IC614_01375, odhB.
Pyruvate => Acetyl-CoA. Pyruvate + CoA + NAD+ <=> Acetyl-CoA + CO2 + NADH + H+ (R00209, EC 1.2.1.104). Catalysed by pyruvate dehydrogenase E1 component subunit alpha: pdhA (IC614_03875); pyruvate dehydrogenase E1 component subunit beta: IC614_03870; pyruvate dehydrogenase E1 component: IC614_06125; dihydrolipoyl dehydrogenase: lpdA; pyruvate dehydrogenase E2 component (dihydrolipoyllysine-residue acetyltransferase): IC614_07050.
Pyruvate => Acetyl-CoA. 2 Reduced ferredoxin + Acetyl-CoA + CO2 + 2 H+ <=> 2 Oxidized ferredoxin + Pyruvate + CoA (R01196, EC 1.2.7.11). Catalysed by 2-oxoglutarate/2-oxoacid ferredoxin oxidoreductase subunit alpha: IC614_01880; 2-oxoglutarate/2-oxoacid ferredoxin oxidoreductase subunit beta: IC614_01885.
3-Methyl-2-oxobutanoic acid => 2-Methylpropanoyl-CoA. 3-Methyl-2-oxobutanoic acid + CoA + NAD+ <=> 2-Methylpropanoyl-CoA + CO2 + NADH + H+ (R01210, EC 1.2.1.25). Catalysed by 2-oxoisovalerate dehydrogenase E1 component subunit alpha: IC614_06165; 2-oxoisovalerate dehydrogenase E1 component subunit beta: IC614_06160; dihydrolipoyl dehydrogenase: lpdA; 2-oxoisovalerate dehydrogenase E2 component (dihydrolipoyl transacylase): IC614_06155; 2-oxoisovalerate dehydrogenase E1 component: IC614_01370.
2-Oxobutanoate <=> (S)-2-Aminobutanoate. (S)-2-Aminobutanoate + 2-Oxoglutarate <=> 2-Oxobutanoate + L-Glutamate (R10991, EC 2.6.1.42). Catalysed by branched-chain amino acid aminotransferase: IC614_00390.
(S)-3-Methyl-2-oxopentanoic acid => (S)-2-Methylbutanoyl-CoA. (S)-3-Methyl-2-oxopentanoic acid + CoA + NAD+ <=> (S)-2-Methylbutanoyl-CoA + CO2 + NADH + H+ (R03171, EC 1.2.1.25). Catalysed by 2-oxoisovalerate dehydrogenase E1 component subunit alpha: IC614_06165; 2-oxoisovalerate dehydrogenase E1 component subunit beta: IC614_06160; dihydrolipoyl dehydrogenase: lpdA; 2-oxoisovalerate dehydrogenase E2 component (dihydrolipoyl transacylase): IC614_06155; 2-oxoisovalerate dehydrogenase E1 component: IC614_01370.
4-Methyl-2-oxopentanoate <=> L-Leucine. L-Leucine + 2-Oxoglutarate <=> 4-Methyl-2-oxopentanoate + L-Glutamate (R01090, EC 2.6.1.42). Catalysed by branched-chain amino acid aminotransferase: IC614_00390.
4-Methyl-2-oxopentanoate => 3-Methylbutanoyl-CoA. 4-Methyl-2-oxopentanoate + CoA + NAD+ <=> 3-Methylbutanoyl-CoA + CO2 + NADH + H+ (R01651, EC 1.2.1.25). Catalysed by 2-oxoisovalerate dehydrogenase E1 component subunit alpha: IC614_06165; 2-oxoisovalerate dehydrogenase E1 component subunit beta: IC614_06160; dihydrolipoyl dehydrogenase: lpdA; 2-oxoisovalerate dehydrogenase E2 component (dihydrolipoyl transacylase): IC614_06155; 2-oxoisovalerate dehydrogenase E1 component: IC614_01370.
Links 2-Oxo-5-methylthiopentanoic acid and Homomethionine. 2-Oxo-5-methylthiopentanoic acid + L-Amino acid <=> Homomethionine + 2-Oxo acid (R08622, EC 2.6.1.-). Catalysed by branched-chain amino acid aminotransferase: IC614_00390.
Links 2-Oxo-6-methylthiohexanoic acid and Dihomomethionine. 2-Oxo-6-methylthiohexanoic acid + L-Amino acid <=> Dihomomethionine + 2-Oxo acid (R08626, EC 2.6.1.-). Catalysed by branched-chain amino acid aminotransferase: IC614_00390.

[Modules complete in this genome]
Ornithine biosynthesis, glutamate => ornithine (M00028)
Citrate cycle, first carbon oxidation, oxaloacetate => 2-oxoglutarate (M00010)
Citrate cycle, second carbon oxidation, 2-oxoglutarate => oxaloacetate (M00011)
Pyruvate oxidation, pyruvate => acetyl-CoA (M00307)

[Related pathways]
Citrate cycle (TCA cycle); Arginine biosynthesis; Alanine, aspartate and glutamate metabolism; Glycine, serine and threonine metabolism; Cysteine and methionine metabolism; Valine, leucine and isoleucine biosynthesis; Lysine biosynthesis; Lysine degradation; Pyruvate metabolism; Propanoate metabolism; Methane metabolism
